Inositol phosphate metabolism in Streptococcus agalactiae GB00923
Subsystem of AGORA2 Streptococcus agalactiae GB00923, a genome-scale metabolic model of Streptococcus agalactiae GB00923, version 2.01. It holds 6 reactions and 5 genes.

1. ATP:1D-Myo-Inositol-1, 3, 4, 6-Tetrakisphosphate 5-Phosphotransferase, EC 2.7.1.140
   ATP + myo-inositol 1,3,4,6-tetrakisphosphate(8-) => ADP + H+ + myo-inositol 1,3,4,5,6-pentakisphosphate(10-)  (cytosol)
   Genes: SAG0360_RS113515 or WP_000604238.1

2. myo-Inositol-hexakisphosphate 6-phosphohydrolase
   H2O + myo-inositol hexakisphosphate(12-) <=> myo-inositol 1,3,4,5,6-pentakisphosphate(10-) + phosphate  (cytosol)
   Genes: SAG0360_RS121520

3. Myo-Inositol 1-Phosphatase, EC 3.1.3.25
   H2O + 1D-myo-inositol 1-phosphate(2-) => myo-inositol + phosphate  (cytosol)
   Genes: SAG0360_RS122410

4. Myo-Inositol 3-Phosphatase, EC 3.1.3.25
   H2O + 1D-myo-inositol 3-phosphate(2-) => myo-inositol + phosphate  (cytosol)
   Genes: SAG0360_RS122410

5. Myo-Inositol 4-Phosphatase, EC 3.1.3.25
   H2O + 1D-myo-inositol 4-phosphate(2-) => myo-inositol + phosphate  (cytosol)
   Genes: SAG0360_RS122410

6. ATP:1-phosphatidyl-1D-myo-inositol-4-phosphate 5-phosphotransferase
   ATP + 1-phosphatidyl-1D-myo-inositol 4-phosphate(3-) <=> ADP + H+ + phosphatidylinositol 4,5-bisphosphate  (cytosol)
   Genes: QOR44_RS03075 [WP_001127193.1]

Genes: SAG0360_RS113515, WP_000604238.1, SAG0360_RS122410, SAG0360_RS121520, QOR44_RS03075